One subsystem of AGORA2 Shigella flexneri K 315, a genome-scale metabolic model of Shigella flexneri K 315, version 2.01: 14 reactions and 14 genes.

reaction | equation | compartment | EC | gene rule | PMID
3-Hydroxyphenylacetate,NADH:oxygen oxidoreductase (3-hydroxylating) | 3-Hydroxyphenylacetate + H+ + NADH + O2 -> (3,4-dihydroxyphenyl)acetate + H2O + NAD+ | cytosol | 1.14.13.3 | BE26_RS25360 | -
3,4-dihydroxyphenylacetate 2,3-dioxygenase | (3,4-dihydroxyphenyl)acetate + O2 -> 5-Carboxymethyl-2-hydroxymuconate semialdehyde + H+ | cytosol | 1.13.11.15 | BE26_RS25390 | -
4-hydroxyphenylacetate,nadh[c]:oxygen oxidoreductase (3-hydroxylating) | 4-hydroxyphenylacetate + H+ + NADH + O2 -> (3,4-dihydroxyphenyl)acetate + H2O + NAD+ | cytosol | 1.14.13.3 | BE26_RS25360 | -
5 carboxymethyl 2 hydroxymuconate delta isomerase | 5-Carboxymethyl-2-hydroxymuconate <-> 5-Carboxy-2-oxohept-3-enedioate | cytosol | 5.3.3.10 | BE26_RS25385 | -
5 carboxy 2 oxohept 3 enedioate decarboxylation | 5-Carboxy-2-oxohept-3-enedioate + H+ -> 2-Hydroxyhepta-2-4-dienedioate + CO2 | cytosol | 4.1.1.68 | BE26_RS25400 | -
2-hydroxyhepta-2,4-diene-1,7-dioate isomerase | 2-Hydroxyhepta-2-4-dienedioate <-> 2-Oxohept-3-ene-1,7-dioate | cytosol | 4.1.1.68 | BE26_RS25400 | -
2-oxo-hept-3-ene-1,7-dioate hydratase | 2-Oxohept-3-ene-1,7-dioate + H2O -> 2,4-Dihydroxyhept-2-enedioate | cytosol | 4.2.1.- | BE26_RS25380 | -
2,4-dihydroxyhept-2-ene-1,7-dioic acid aldolase | 2,4-Dihydroxyhept-2-enedioate -> Pyruvate + Succinic semialdehyde | cytosol | 4.1.2.52 | BE26_RS25375 | -
Arogenate dehydrogenase (NAD+) | L-Arogenate + NAD+ <-> CO2 + NADH + L-tyrosine | cytosol | 1.3.1.43 | 766150.3.3708_10_23.peg | -
2-iminoacetate synthase | S-Adenosyl-L-methionine + NADPH + L-tyrosine <-> 5-Deoxyadenosine + H+ + Iminoglycine + L-methionine + NADP+ + p-Cresol | cytosol | - | 766150.3.3883.peg | -
Tyrosine Transaminase | 2-Oxoglutarate + L-tyrosine <-> 3-(4-hydroxyphenyl)pyruvate + L-glutamate | cytosol | 2.6.1.1, 2.6.1.5, 2.6.1.57, 2.6.1.9 | 766150.3.2257_20.peg or 766150.3.4754_16.peg or 766150.3.4893_21.peg or 766150.3.892_21.peg | -
4-Hydroxyphenylpyruvate:Oxygen Oxidoreductase | 3-(4-hydroxyphenyl)pyruvate + O2 -> CO2 + homogentisate | cytosol | 1.13.11.27 | BE26_RS24985 | -
prephenate dehydrogenase | NAD+ + Prephenate -> 3-(4-hydroxyphenyl)pyruvate + CO2 + NADH | cytosol | 1.3.1.12 | 766150.3.3708_10_23.peg | -
PrephenateNADP+ oxidoreductase(decarboxylating) | NADP+ + Prephenate -> 3-(4-hydroxyphenyl)pyruvate + CO2 + NADPH | cytosol | 1.3.1.13 | BE26_RS18960 | -

Subsystem: Tyrosine metabolism